D-Glutamine and D-glutamate metabolism in Petroclostridium xylanilyticum
Subsystem of 1792311.0 (lanl/friendlyNets), a genome-scale metabolic model of Petroclostridium xylanilyticum. It holds 3 reactions and 3 genes.
The model file names no subsystems; reactions are grouped by the subsystem or pathway that their identifiers have in BiGG, VMH, KEGG or MetaCyc, so a group may be only a fragment of its pathway.

reaction | equation | compartment | EC | gene rule | PMID
UDP-N-acetylmuramate:L-alanine ligase (ADP-forming) | UDP-MurNAc + ATP + L-Alanine -> UDP-N-acetylmuramoyl-L-alanine + ADP + Phosphate + H+ | cytosol | 6.3.2.8 | WP_242965132.1 | -
UDP-N-acetylmuramoyl-L-alanine:D-glutamate ligase(ADP-forming) | D-Glutamate + ATP + UDP-N-acetylmuramoyl-L-alanine -> ADP + Phosphate + H+ + UDP-N-acetylmuramoyl-L-alanyl-D-glutamate | cytosol | 6.3.2.9 | WP_094546724.1 | -
glutamate racemase | L-Glutamate <-> D-Glutamate | cytosol | 5.1.1.3 | WP_094549602.1 | -

Genes: WP_242965132.1, WP_094546724.1, WP_094549602.1